One subsystem of Path2Models BMID000000141868, a genome-scale metabolic model of Microlunatus phosphovorus (strain ATCC 700054 / DSM 10555 / JCM 9379 / NBRC 101784 / NCIMB 13414 / VKM Ac-1990 / NM-1): 21 reactions and 34 genes.
The model assigns no subsystems; reactions are grouped by the KEGG pathway of their KEGG reaction, so a group may be only a fragment of its pathway. Arrows are two-way because the pipeline did not curate directions.

- H(+) + hydrogen peroxide + Iminoaspartate ⇌ dioxygen + L-aspartate(1-) in the intracellular. L-aspartate:oxygen oxidoreductase (EC 1.4.3.16), encoded by MLP_46740 or MetaCyc_GHBY_4702_MONOMER.
- H(+) + H(+) + Iminoaspartate + NADPH ⇌ L-aspartate(1-) + NADP(+) in the intracellular. L-aspartate:NADP+ oxidoreductase (deaminating) (EC 1.4.1.21), encoded by MLP_46740.
- H(+) + H(+) + NADH(2-) + Iminoaspartate ⇌ L-aspartate(1-) + NAD(+) in the intracellular. L-aspartate:NAD+ oxidoreductase (deaminating) (EC 1.4.1.21), encoded by MLP_46740.
- H2O + ATP + deamido-NAD(2-) + L-glutamine zwitterion ⇌ H(+) + diphosphate(3-) + AMP + NAD(+) + L-glutamate in the intracellular. Deamido-NAD+:L-glutamine amido-ligase (AMP-forming) (EC 6.3.1.5, 6.3.5.1), encoded by MLP_10360 or MLP_48840 or MetaCyc_GHBY_1044_MONOMER.
- H(+) + diphosphate(3-) + AMP + NAD(+) ⇌ NH4(+) + ATP + deamido-NAD(2-) in the intracellular. deamido-NAD+:ammonia ligase (AMP-forming) (EC 6.3.1.5, 6.3.5.1), encoded by MLP_48840 or MLP_10360 or MetaCyc_GHBY_4909_MONOMER.
- H2O + deamido-NAD(2-) ⇌ 2 H(+) + AMP + nicotinate beta-D-ribonucleotide in the intracellular. Deamino-NAD+ nucleotidohydrolase (EC 3.6.1.22, 3.6.1.9), encoded by MLP_31810.
- 2 H(+) + 5-phosphoribosyl diphosphate + quinolinate(2-) ⇌ diphosphate(3-) + CO(2) + nicotinate beta-D-ribonucleotide in the intracellular. Nicotinate-nucleotide:pyrophosphate phosphoribosyltransferase (carboxylating) (EC 2.4.2.19), encoded by MLP_46750 or MetaCyc_GHBY_4703_MONOMER.
- nicotinate beta-D-ribonucleotide + H2O ⇌ beta-D-ribosylnicotinate + phosphate in the intracellular. Nicotinate D-ribonucleotide phosphohydrolase (EC 3.1.3.5), encoded by MLP_06990 or MLP_24920.
- H(+) + nicotinate beta-D-ribonucleotide + ATP ⇌ diphosphate(3-) + deamido-NAD(2-) in the intracellular. ATP:nicotinamide-nucleotide adenylyltransferase (EC 2.7.7.1, 2.7.7.18), encoded by MLP_36000 or MetaCyc_GHBY_3621_MONOMER.
- H(+) + nicotinate + 5-phosphoribosyl diphosphate ⇌ diphosphate(3-) + nicotinate beta-D-ribonucleotide in the intracellular. Nicotinate D-ribonucleotide:diphosphate phosphoribosyltransferase (EC 2.4.2.11), encoded by MLP_38950 or MetaCyc_GHBY_3922_MONOMER.
- H2O + beta-nicotinamide D-ribonucleotide ⇌ NH4(+) + nicotinate beta-D-ribonucleotide in the intracellular. Nicotinamide-D-ribonucleotide amidohydrolase (EC 3.5.1.42), no gene assigned.
- H2O + nicotinamide ⇌ NH4(+) + nicotinate in the intracellular. Nicotinamide amidohydrolase (EC 3.5.1.19), encoded by MLP_38960 or MetaCyc_GHBY_879_MONOMER or MetaCyc_GHBY_886_MONOMER or MetaCyc_GHBY_2223_MONOMER or MetaCyc_GHBY_2224_MONOMER or MetaCyc_GHBY_3923_MONOMER.
- H(+) + ATP + beta-nicotinamide D-ribonucleotide ⇌ diphosphate(3-) + NAD(+) in the intracellular. ATP:nicotinamide-nucleotide adenylyltransferase (EC 2.7.7.1, 2.7.7.18), encoded by MLP_36000.
- H2O + NAD(+) ⇌ 2 H(+) + AMP + beta-nicotinamide D-ribonucleotide in the intracellular. NAD+ phosphohydrolase (EC 3.6.1.22, 3.6.1.9, 6.5.1.2), encoded by MLP_31810 or MetaCyc_GHBY_3202_MONOMER.
- H2O + beta-nicotinamide D-ribonucleotide ⇌ beta-nicotinamide D-riboside + phosphate in the intracellular. Nicotinamide ribonucleotide phosphohydrolase (EC 3.1.3.5), encoded by MLP_06990 or MLP_24920.
- H2O + beta-nicotinamide D-ribonucleotide ⇌ H(+) + nicotinamide + D-ribose 5-phosphate in the intracellular. Nicotinamide D-ribonucleotide phosphoribohydrolase (EC 3.2.2.14), no gene assigned.
- H2O + NAD(+) ⇌ H(+) + nicotinamide + ADP-D-ribose in the intracellular. NAD nucleosidase, mitochondrial (EC 3.2.2.5, 3.2.2.6, 3.5.1.-), no gene assigned.
- H(+) + NADP(+) + ADP ⇌ ATP + NAD(+) in the intracellular. ATP:NAD+ 2'-phosphotransferase (EC 2.7.1.23), encoded by MLP_17420 or MLP_02340 or MLP_02350 or MLP_02360 or MLP_21340 or MetaCyc_GHBY_1757_MONOMER.
- NADPH + NAD(+) ⇌ NADH(2-) + NADP(+) in the intracellular. NADPH:NAD+ oxidoreductase (EC 1.6.1.1, 1.6.1.2), encoded by MLP_21340 or MLP_02340 or MLP_02350 or MLP_02360 or MLP_17420 or MetaCyc_GHBY_236_MONOMER or MetaCyc_GHBY_237_MONOMER or MetaCyc_GHBY_238_MONOMER or MetaCyc_GHBY_2152_MONOMER.
- H2O + NADP(+) ⇌ NAD(+) + phosphate in the intracellular. NADP+ 2'-phosphohydrolase (EC 3.1.3.-), no gene assigned.
- Iminoaspartate + glycerone phosphate ⇌ 2 H2O + quinolinate(2-) + phosphate in the intracellular. glycerone phosphate:iminosuccinate alkyltransferase (cyclizing) (EC 2.5.1.72), encoded by MLP_46730 or MetaCyc_GHBY_4701_MONOMER.

Subsystem: Nicotinate and nicotinamide metabolism